Arginine and proline metabolism in Lentilactobacillus parabuchneri
Subsystem of Lactobacillus parabuchneri strain FAM23169 (Tjmoutinho/Lactobacillus), a genome-scale metabolic model of Lentilactobacillus parabuchneri. It holds 22 reactions and 16 genes.
The model file names no subsystems; reactions are grouped by the subsystem or pathway that their identifiers have in BiGG, VMH, KEGG or MetaCyc, so a group may be only a fragment of its pathway.

reaction | equation | compartment | EC | gene rule | PMID
rxn02090_c: Creatinine iminohydrolase | H2O + H+ + Creatinine <-> NH3 + N-Methylhydantoin | cytosol | 3.5.4.1, 3.5.4.21 | 152331_._28_._peg_._60 | -
rxn01635_c: 1-Pyrroline-4-hydroxy-2-carboxylate aminohydrolase (decyclizing) | NH3 + 2,5-Dioxopentanoate -> H2O + H+ + 1-Pyrroline-4-hydroxy-2-carboxylate | cytosol | 3.5.4.22 | 152331_._28_._peg_._62 | -
rxn05127_c: gamma-glutamyl-gamma aminobutyric acid dehydrogenase | H2O + NADP + gamma-glutamyl-gamma-butyraldehyde -> NADPH + 2 H+ + gamma-Glutamyl-GABA | cytosol | 1.2.1.- | 152331_._28_._peg_._1360 | -
rxn00395_c: L-Arginine iminohydrolase | H2O + L-Arginine -> NH3 + Citrulline | cytosol | 3.5.3.6 | 152331_._28_._peg_._433 or 152331_._28_._peg_._433 | -
rxn01637_c: N2-Acetyl-L-ornithine:2-oxoglutarate aminotransferase | 2-Oxoglutarate + N-Acetylornithine <-> L-Glutamate + 2-Acetamido-5-oxopentanoate | cytosol | 2.6.1.11 | 152331_._28_._peg_._1588 | -
rxn00179_c: ATP:L-glutamate 5-phosphotransferase | ATP + L-Glutamate <-> ADP + L-Glutamyl 5-phosphate | cytosol | 2.7.2.11 | 152331_._28_._peg_._1336 | -
rxn02373_c: L-glutamate-5-semialdehyde:NADP+ 5-oxidoreductase (phosphorylating) | NADPH + H+ + L-Glutamyl 5-phosphate -> NADP + Phosphate + L-Glutamate5-semialdehyde | cytosol | 1.2.1.41 | 152331_._28_._peg_._1335 | -
rxn02374_c: L-glutamate 5-semialdehyde dehydratase (spontaneous) | L-Glutamate5-semialdehyde -> H2O + H+ + 1-Pyrroline-5-carboxylate | cytosol | - | - | -
rxn00931_c: L-Proline:NADP+ 5-oxidoreductase | NADP + L-Proline <-> NADPH + 2 H+ + 1-Pyrroline-5-carboxylate | cytosol | 1.5.1.2 | 152331_._28_._peg_._1866 | -
rxn00929_c: L-Proline:NAD+ 5-oxidoreductase | NAD + L-Proline <-> NADH + 2 H+ + 1-Pyrroline-5-carboxylate | cytosol | 1.5.1.2 | 152331_._28_._peg_._1866 | -
rxn00192_c: Acetyl-CoA:L-glutamate N-acetyltransferase | Acetyl-CoA + L-Glutamate -> CoA + H+ + N-Acetyl-L-glutamate | cytosol | 2.3.1.1 | 152331_._28_._peg_._1586 | -
rxn01636_c: N2-Acetyl-L-ornithine:L-glutamate N-acetyltransferase | L-Glutamate + N-Acetylornithine <-> Ornithine + N-Acetyl-L-glutamate | cytosol | 2.3.1.35 | 152331_._28_._peg_._1586 | -
rxn00470_c: L-ornithine carboxy-lyase (putrescine-forming) | Ornithine + H+ -> CO2 + Putrescine | cytosol | 4.1.1.17 | 152331_._28_._peg_._1354 | -
rxn01019_c: Carbamoyl-phosphate:L-ornithine carbamoyltransferase | Ornithine + Carbamoylphosphate -> Phosphate + H+ + Citrulline | cytosol | 2.1.3.3 | 152331_._28_._peg_._432 | -
rxn01917_c: ATP:N-acetyl-L-glutamate 5-phosphotransferase | ATP + N-Acetyl-L-glutamate <-> ADP + n-acetylglutamyl-phosphate | cytosol | 2.7.2.8 | 152331_._28_._peg_._1587 or 152331_._28_._peg_._1587 | -
rxn02465_c: N-acetyl-L-glutamate-5-semialdehyde:NADP+ 5-oxidoreductase (phosphrylating) | NADPH + H+ + n-acetylglutamyl-phosphate -> NADP + Phosphate + 2-Acetamido-5-oxopentanoate | cytosol | 1.2.1.38 | 152331_._28_._peg_._1585 | -
rxn02275_c: 4-Guanidinobutanamide amidohydrolase | H2O + 4-Guanidinobutanamide -> NH3 + 4-Guanidinobutanoate | cytosol | 3.5.1.4 | 152331_._28_._peg_._1122 | -
rxn01462_c: 4-Guanidinobutanoate amidinohydrolase | H2O + 4-Guanidinobutanoate <-> Urea + GABA | cytosol | 3.5.3.7 | 152331_._28_._peg_._1303 | -
rxn01851_c: 4-aminobutanal:NAD+ 1-oxidoreductase | H2O + NAD + 4-Aminobutanal -> NADH + 2 H+ + GABA | cytosol | 1.2.1.-, 1.2.1.19, 1.2.1.3 | 152331_._28_._peg_._1360 | -
rxn05126_c: rxn05126 | H2O + NAD + gamma-glutamyl-gamma-butyraldehyde -> NADH + 2 H+ + gamma-Glutamyl-GABA | cytosol | 1.2.1.- | 152331_._28_._peg_._1360 | -
rxn02927_c: N2-succinyl-L-arginine iminohydrolase (decarboxylating) | 2 H2O + 2 H+ + N2-Succinyl-L-arginine -> CO2 + 2 NH3 + N2-Succinyl-L-ornithine | cytosol | 2.6.1.69, 3.5.3.23 | 152331_._28_._peg_._433 | -
rxn01029_c: Agmatine iminohydrolase | H2O + Agmatine -> NH3 + N-Carbamoylputrescine | cytosol | 3.5.3.12 | 152331_._28_._peg_._584 | -